Arginine and Ornithine Degradation in Shewanella amazonensis SB2B
Subsystem of Shewanella_amazonensis_SB2B_SEED_model (yw595/SEED), a genome-scale metabolic model of Shewanella amazonensis SB2B. It holds 7 reactions and 10 genes.

- 2 H2O + NAD + 1-Pyrroline-5-carboxylate <-> NADH + L-Glutamate + H+ in the cytosol. L-1-Pyrroline-5-carboxylate:NAD+ oxidoreductase (EC 1.5.1.12), encoded by peg.2763.
- 2-Oxoglutarate + N2-Succinyl-L-ornithine <-> L-Glutamate + N-Succinyl-L-glutamate 5-semialdehyde in the cytosol. N2-succinyl-L-ornithine:2-oxoglutarate 5-aminotransferase (EC 2.6.1.81), encoded by (peg.1681) or (peg.3108).
- H2O + N-Succinyl-L-glutamate <-> L-Glutamate + Succinate in the cytosol. N-succinyl-L-glutamate amidohydrolase (EC 3.5.1.96), encoded by peg.1768.
- H2O + NAD + N-Succinyl-L-glutamate 5-semialdehyde <-> NADH + 2 H+ + N-Succinyl-L-glutamate in the cytosol. N-succinyl-L-glutamate 5-semialdehyde:NAD+ oxidoreductase (EC 1.2.1.71), encoded by (peg.1679) or (peg.3106).
- L-Arginine + Succinyl-CoA -> CoA + H+ + N2-Succinyl-L-arginine in the cytosol. succinyl-CoA:L-arginine N2-succinyltransferase (EC 2.3.1.109), encoded by (peg.1680) or (peg.3107).
- 2 H2O + 2 H+ + N2-Succinyl-L-arginine -> CO2 + 2 NH3 + N2-Succinyl-L-ornithine in the cytosol. N2-succinyl-L-arginine iminohydrolase (decarboxylating) (EC 3.5.3.23), encoded by peg.1370.
- Ornithine -> NH3 + H+ + L-Proline in the cytosol. L-Ornithine ammonia-lyase(cyclizing) (EC 4.3.1.12), encoded by peg.2694.

Genes: peg.1679, peg.3106, peg.2763, peg.1681, peg.3108, peg.1680, peg.3107, peg.1768, peg.1370, peg.2694